AAA278I18_SEED_model (joshamilton/Hamilton_acI_2017): Lysine biosynthesis
Organism: an organism or community that the file does not name
4 reactions and 3 genes.
The model file names no subsystems; reactions are grouped by the subsystem or pathway that their identifiers have in BiGG, VMH, KEGG or MetaCyc, so a group may be only a fragment of its pathway.

1. LL-2,6-Diaminoheptanedioate 2-epimerase, EC 5.1.1.7
   LL-2,6-Diaminopimelate <-> meso-2,6-Diaminopimelate  (cytosol_0)
   Genes: AAA278I18_CDS_1041

2. UDP-N-acetylmuramoyl-L-alanyl-D-glutamate:meso-2,6-, EC 6.3.2.13
   ATP + UDP-N-acetylmuramoyl-L-alanyl-D-glutamate + meso-2,6-Diaminopimelate -> H+ + Phosphate + UDP-N-acetylmuramoyl-L-alanyl-D-gamma-glutamyl-meso-2-6-diaminopimelate + ADP  (cytosol_0)
   Genes: AAA278I18_CDS_1738

3. meso-2,6-Diaminoheptanedioate carboxy-lyase, EC 4.1.1.20
   H+ + meso-2,6-Diaminopimelate -> CO2 + L-Lysine  (cytosol_0)
   Genes: AAA278I18_CDS_1177

4. rxn03012, EC 3.5.99.-
   L-2-Amino-6-oxopimelate -> H+ + H2O + tetrahydrodipicolinate  (cytosol_0)
   Genes: unknown gene